AAA023J06_SEED_model (celawson87/reverseEcology): Transport
Organism: an organism or community that the file does not name
50 reactions and 29 genes.
The model file names no subsystems; reactions are grouped by the subsystem or pathway that their identifiers have in BiGG, VMH, KEGG or MetaCyc, so a group may be only a fragment of its pathway.

reaction | equation | compartment | EC | gene rule | PMID
Dipeptide transport via ABC system (met-ala) | ATP [cytosol_0] + H2O [cytosol_0] + met-L-ala-L [extracellular_0] → H+ [cytosol_0] + Phosphate [cytosol_0] + ADP [cytosol_0] + met-L-ala-L [cytosol_0] | several | 3.A.1.5.- | (kb|g.261661.CDS.535 or kb|g.261661.CDS.472) or kb|g.261661.CDS.468 or (kb|g.261661.CDS.537 or kb|g.261661.CDS.470) | -
L-Valine-ABC transport | ATP [cytosol_0] + H2O [cytosol_0] + L-Valine [extracellular_0] → H+ [cytosol_0] + Phosphate [cytosol_0] + ADP [cytosol_0] + L-Valine [cytosol_0] | several | 3.6.3.22 | kb|g.261661.CDS.629 or kb|g.261661.CDS.628 or kb|g.261661.CDS.630 | -
Dipeptide transport via ABC system (ala-leu) | ATP [cytosol_0] + H2O [cytosol_0] + Ala-Leu [extracellular_0] → H+ [cytosol_0] + Phosphate [cytosol_0] + ADP [cytosol_0] + Ala-Leu [cytosol_0] | several | 3.6.3.23, 3.A.1.5.- | (kb|g.261661.CDS.535 or kb|g.261661.CDS.472) or kb|g.261661.CDS.468 or (kb|g.261661.CDS.537 or kb|g.261661.CDS.470) | -
Deoxyribose transport via ABC system | ATP [cytosol_0] + H2O [cytosol_0] + Thyminose [extracellular_0] → H+ [cytosol_0] + Phosphate [cytosol_0] + Thyminose [cytosol_0] + ADP [cytosol_0] | several | 3.6.3.17 | unknown genes and kb|g.261661.CDS.105 and unknown gene | -
Gly-Cys ABC transporters | ATP [cytosol_0] + Gly-Cys [extracellular_0] + H2O [cytosol_0] → Gly-Cys [cytosol_0] + Phosphate [cytosol_0] + ADP [cytosol_0] | several | 3.A.1.5.- | (kb|g.261661.CDS.535 or kb|g.261661.CDS.472) or kb|g.261661.CDS.468 or (kb|g.261661.CDS.537 or kb|g.261661.CDS.470) | -
NAD(P) transhydrogenase | 2 H+ [extracellular_0] + NADP [cytosol_0] + NADH [cytosol_0] ⇌ 2 H+ [cytosol_0] + NAD [cytosol_0] + NADPH [cytosol_0] | several | 1.6.1.1 | kb|g.261661.CDS.707 and unknown gene | -
Orthophosphate-ABC transport | ATP [cytosol_0] + H2O [cytosol_0] + Phosphate [extracellular_0] ⇌ H+ [cytosol_0] + 2 Phosphate [cytosol_0] + ADP [cytosol_0] | several | 3.6.3.27, 3.A.1.7.-, 7.3.2.1 | kb|g.261661.CDS.647 and kb|g.261661.CDS.668 and kb|g.261661.CDS.648 and kb|g.261661.CDS.532 | -
cytochrome oxidase bd (menaquinol-8: 2 protons) | 2 H+ [cytosol_0] + 0.5 O2 [cytosol_0] + Menaquinol 8 [cytosol_0] → 2 H+ [extracellular_0] + H2O [cytosol_0] + Menaquinone 8 [cytosol_0] | several | - | kb|g.261661.CDS.216 or kb|g.261661.CDS.215 or kb|g.261661.CDS.373 | -
Gly-Try ABC transporters | ATP [cytosol_0] + H2O [cytosol_0] + Gly-Tyr [extracellular_0] → Phosphate [cytosol_0] + ADP [cytosol_0] + Gly-Tyr [cytosol_0] | several | 3.A.1.5.- | (kb|g.261661.CDS.535 or kb|g.261661.CDS.472) or kb|g.261661.CDS.468 or (kb|g.261661.CDS.537 or kb|g.261661.CDS.470) | -
Sulfate-ABC transport | ATP [cytosol_0] + Sulfate [extracellular_0] + H2O [cytosol_0] → H+ [cytosol_0] + Sulfate [cytosol_0] + Phosphate [cytosol_0] + ADP [cytosol_0] | several | 3.6.3.25 | unknown gene and (kb|g.261661.CDS.458 or kb|g.261661.CDS.447) and unknown genes | -
sulfate transport in via proton symport | H+ [extracellular_0] + Sulfate [extracellular_0] ⇌ H+ [cytosol_0] + Sulfate [cytosol_0] | several | 2.A.53.-.- | kb|g.261661.CDS.346 | -
Spermidine-ABC transport | ATP [cytosol_0] + H2O [cytosol_0] + Spermidine [extracellular_0] → H+ [cytosol_0] + Phosphate [cytosol_0] + Spermidine [cytosol_0] + ADP [cytosol_0] | several | 3.6.3.31 | unknown gene and kb|g.261661.CDS.289 and kb|g.261661.CDS.290 and unknown genes | -
potassium transport out via proton antiport | H+ [extracellular_0] + K+ [cytosol_0] ⇌ H+ [cytosol_0] + K+ [extracellular_0] | several | 2.A.37.-.- | kb|g.261661.CDS.189 or kb|g.261661.CDS.195 or kb|g.261661.CDS.190 | -
Dipeptide transport via ABC system (cgly) | ATP [cytosol_0] + H2O [cytosol_0] + Cys-Gly [extracellular_0] → H+ [cytosol_0] + Phosphate [cytosol_0] + ADP [cytosol_0] + Cys-Gly [cytosol_0] | several | 3.6.3.23, 3.A.1.5.- | (kb|g.261661.CDS.535 or kb|g.261661.CDS.472) or kb|g.261661.CDS.468 or (kb|g.261661.CDS.537 or kb|g.261661.CDS.470) | -
Dipeptide transport via ABC system (ala-glu) | ATP [cytosol_0] + H2O [cytosol_0] + ala-L-glu-L [extracellular_0] → H+ [cytosol_0] + Phosphate [cytosol_0] + ADP [cytosol_0] + ala-L-glu-L [cytosol_0] | several | 3.A.1.5.- | (kb|g.261661.CDS.535 or kb|g.261661.CDS.472) or kb|g.261661.CDS.468 or (kb|g.261661.CDS.537 or kb|g.261661.CDS.470) | -
Butyro-betaine ABC transport | ATP [cytosol_0] + H2O [cytosol_0] + Butyro-betaine [extracellular_0] → H+ [cytosol_0] + Phosphate [cytosol_0] + Butyro-betaine [cytosol_0] + ADP [cytosol_0] | several | - | unknown genes and kb|g.261661.CDS.168 | -
Dipeptide transport via ABC system (gly-asp) | gly-asp-L [extracellular_0] + ATP [cytosol_0] + H2O [cytosol_0] → H+ [cytosol_0] + gly-asp-L [cytosol_0] + Phosphate [cytosol_0] + ADP [cytosol_0] | several | 3.6.3.23 | (kb|g.261661.CDS.535 or kb|g.261661.CDS.472) or kb|g.261661.CDS.468 or (kb|g.261661.CDS.537 or kb|g.261661.CDS.470) | -
cytochrome oxidase bo3 (ubiquinol-8: 2.5 protons) | 2.5 H+ [cytosol_0] + Ubiquinol-8 [cytosol_0] + 0.5 O2 [cytosol_0] → 2.5 H+ [extracellular_0] + H2O [cytosol_0] + Ubiquinone-8 [cytosol_0] | several | - | unknown genes and kb|g.261661.CDS.373 and unknown genes or (kb|g.261661.CDS.216 and kb|g.261661.CDS.215) or (unknown gene and kb|g.261661.CDS.214 and unknown genes | -
Thiosulfate-ABC transport | ATP [cytosol_0] + H2O [cytosol_0] + H2S2O3 [extracellular_0] → H+ [cytosol_0] + Phosphate [cytosol_0] + H2S2O3 [cytosol_0] + ADP [cytosol_0] | several | 3.6.3.25, 7.3.2.d | kb|g.261661.CDS.458 or kb|g.261661.CDS.447 | -
Dipeptide transport via ABC system (ala-his) | ATP [cytosol_0] + H2O [cytosol_0] + Ala-His [extracellular_0] → H+ [cytosol_0] + Phosphate [cytosol_0] + Ala-His [cytosol_0] + ADP [cytosol_0] | several | 3.6.3.23, 3.A.1.5.- | (kb|g.261661.CDS.535 or kb|g.261661.CDS.472) or kb|g.261661.CDS.468 or (kb|g.261661.CDS.537 or kb|g.261661.CDS.470) | -
Gly-Leu ABC transporters | ATP [cytosol_0] + Gly-Leu [extracellular_0] + H2O [cytosol_0] → Gly-Leu [cytosol_0] + Phosphate [cytosol_0] + ADP [cytosol_0] | several | 3.A.1.5.- | (kb|g.261661.CDS.535 or kb|g.261661.CDS.472) or kb|g.261661.CDS.468 or (kb|g.261661.CDS.537 or kb|g.261661.CDS.470) | -
Dipeptide transport via ABC system (ala-asp) | ATP [cytosol_0] + H2O [cytosol_0] + ala-L-asp-L [extracellular_0] → H+ [cytosol_0] + Phosphate [cytosol_0] + ADP [cytosol_0] + ala-L-asp-L [cytosol_0] | several | 3.6.3.23, 3.A.1.5.- | (kb|g.261661.CDS.535 or kb|g.261661.CDS.472) or kb|g.261661.CDS.468 or (kb|g.261661.CDS.537 or kb|g.261661.CDS.470) | -
L-Proline-ABC transport | ATP [cytosol_0] + H2O [cytosol_0] + L-Proline [extracellular_0] → H+ [cytosol_0] + Phosphate [cytosol_0] + L-Proline [cytosol_0] + ADP [cytosol_0] | several | 3.6.3.22 | kb|g.261661.CDS.169 | -
Dipeptide transport via ABC system (ala-gln) | ATP [cytosol_0] + H2O [cytosol_0] + Ala-Gln [extracellular_0] → H+ [cytosol_0] + Phosphate [cytosol_0] + ADP [cytosol_0] + Ala-Gln [cytosol_0] | several | 3.6.3.23, 3.A.1.5.- | (kb|g.261661.CDS.535 or kb|g.261661.CDS.472) or kb|g.261661.CDS.468 or (kb|g.261661.CDS.537 or kb|g.261661.CDS.470) | -
L-Isoleucine-ABC transport | ATP [cytosol_0] + H2O [cytosol_0] + L-Isoleucine [extracellular_0] → H+ [cytosol_0] + Phosphate [cytosol_0] + ADP [cytosol_0] + L-Isoleucine [cytosol_0] | several | 3.6.3.22 | kb|g.261661.CDS.629 or kb|g.261661.CDS.630 or kb|g.261661.CDS.628 | -
Ammonia transport via diffusion | NH3 [extracellular_0] ⇌ NH3 [cytosol_0] | several | - | kb|g.261661.CDS.203 | -
Betaine-ABC transport | ATP [cytosol_0] + BET [extracellular_0] + H2O [cytosol_0] → H+ [cytosol_0] + BET [cytosol_0] + Phosphate [cytosol_0] + ADP [cytosol_0] | several | 3.A.1.12.- | kb|g.261661.CDS.169 or unknown genes and kb|g.261661.CDS.168) | -
L-Leucine-ABC transport | ATP [cytosol_0] + H2O [cytosol_0] + L-Leucine [extracellular_0] → H+ [cytosol_0] + Phosphate [cytosol_0] + ADP [cytosol_0] + L-Leucine [cytosol_0] | several | 3.6.3.22 | kb|g.261661.CDS.629 or kb|g.261661.CDS.630 or kb|g.261661.CDS.628 | -
iron (II) transport via ABC system | ATP [cytosol_0] + H2O [cytosol_0] + Fe2+ [extracellular_0] → H+ [cytosol_0] + Phosphate [cytosol_0] + Fe2+ [cytosol_0] + ADP [cytosol_0] | several | - | unknown gene | -
chlorideion transport out via diffusion | Cl- [extracellular_0] ⇌ Cl- [cytosol_0] | several | - | unknown gene | -
Dipeptide transport via ABC system (gly-glu) | ATP [cytosol_0] + H2O [cytosol_0] + gly-glu-L [extracellular_0] → H+ [cytosol_0] + Phosphate [cytosol_0] + gly-glu-L [cytosol_0] + ADP [cytosol_0] | several | - | (kb|g.261661.CDS.535 or kb|g.261661.CDS.472) or kb|g.261661.CDS.468 or (kb|g.261661.CDS.537 or kb|g.261661.CDS.470) | -
Crotono-betaine ABC transport | ATP [cytosol_0] + H2O [cytosol_0] + crotonobetaine [extracellular_0] → H+ [cytosol_0] + Phosphate [cytosol_0] + ADP [cytosol_0] + crotonobetaine [cytosol_0] | several | - | unknown genes and kb|g.261661.CDS.168 | -
Dipeptide transport via ABC system (gly-gln) | ATP [cytosol_0] + H2O [cytosol_0] + Gly-Gln [extracellular_0] → H+ [cytosol_0] + Phosphate [cytosol_0] + ADP [cytosol_0] + Gly-Gln [cytosol_0] | several | 3.6.3.23, 3.A.1.5.- | (kb|g.261661.CDS.535 or kb|g.261661.CDS.472) or kb|g.261661.CDS.468 or (kb|g.261661.CDS.537 or kb|g.261661.CDS.470) | -
Dipeptide transport via ABC system (gly-asn) | gly-asn-L [extracellular_0] + ATP [cytosol_0] + H2O [cytosol_0] → H+ [cytosol_0] + gly-asn-L [cytosol_0] + Phosphate [cytosol_0] + ADP [cytosol_0] | several | 3.A.1.5.- | (kb|g.261661.CDS.535 or kb|g.261661.CDS.472) or kb|g.261661.CDS.468 or (kb|g.261661.CDS.537 or kb|g.261661.CDS.470) | -
arsenobetaine transport in via ABC system | ARSENOBETAINE [extracellular_0] + ATP [cytosol_0] + H2O [cytosol_0] → H+ [cytosol_0] + ARSENOBETAINE [cytosol_0] + Phosphate [cytosol_0] + ADP [cytosol_0] | several | - | unknown genes and kb|g.261661.CDS.168 | -
Dipeptide transport via ABC system (ala-gly) | ATP [cytosol_0] + H2O [cytosol_0] + L-alanylglycine [extracellular_0] → H+ [cytosol_0] + Phosphate [cytosol_0] + L-alanylglycine [cytosol_0] + ADP [cytosol_0] | several | 3.6.3.23, 3.A.1.5.- | (kb|g.261661.CDS.535 or kb|g.261661.CDS.472) or kb|g.261661.CDS.468 or (kb|g.261661.CDS.537 or kb|g.261661.CDS.470) | -
Dipeptide transport via ABC system (gly-met) | ATP [cytosol_0] + Gly-Met [extracellular_0] + H2O [cytosol_0] → H+ [cytosol_0] + Gly-Met [cytosol_0] + Phosphate [cytosol_0] + ADP [cytosol_0] | several | 3.6.3.23, 3.A.1.5.- | (kb|g.261661.CDS.535 or kb|g.261661.CDS.472) or kb|g.261661.CDS.468 or (kb|g.261661.CDS.537 or kb|g.261661.CDS.470) | -
Gly-Phe ABC transporters | Gly-Phe [extracellular_0] + ATP [cytosol_0] + H2O [cytosol_0] → Gly-Phe [cytosol_0] + Phosphate [cytosol_0] + ADP [cytosol_0] | several | 3.A.1.5.- | (kb|g.261661.CDS.535 or kb|g.261661.CDS.472) or kb|g.261661.CDS.468 or (kb|g.261661.CDS.537 or kb|g.261661.CDS.470) | -
Urea transport via facilitate diffusion | Urea [extracellular_0] ⇌ Urea [cytosol_0] | several | - | unknown gene | -
Putrescine-ABC transport | Putrescine [extracellular_0] + ATP [cytosol_0] + H2O [cytosol_0] → H+ [cytosol_0] + Putrescine [cytosol_0] + Phosphate [cytosol_0] + ADP [cytosol_0] | several | 3.6.3.31 | unknown gene and kb|g.261661.CDS.289 and kb|g.261661.CDS.290 and unknown genes | -
Dipeptide transport via ABC system (ala-thr) | ATP [cytosol_0] + H2O [cytosol_0] + ala-L-Thr-L [extracellular_0] → H+ [cytosol_0] + Phosphate [cytosol_0] + ala-L-Thr-L [cytosol_0] + ADP [cytosol_0] | several | 3.A.1.5.- | (kb|g.261661.CDS.535 or kb|g.261661.CDS.472) or kb|g.261661.CDS.468 or (kb|g.261661.CDS.537 or kb|g.261661.CDS.470) | -
Dipeptide transport via ABC system (gly-pro-L) | ATP [cytosol_0] + gly-pro-L [extracellular_0] + H2O [cytosol_0] → H+ [cytosol_0] + gly-pro-L [cytosol_0] + Phosphate [cytosol_0] + ADP [cytosol_0] | several | 3.A.1.5.- | (kb|g.261661.CDS.535 or kb|g.261661.CDS.472) or kb|g.261661.CDS.468 or (kb|g.261661.CDS.537 or kb|g.261661.CDS.470) | -
hydrogenase (ubiquinone-8: 2 protons) | 2 H+ [cytosol_0] + Ubiquinone-8 [cytosol_0] + H2 [cytosol_0] → 2 H+ [extracellular_0] + Ubiquinol-8 [cytosol_0] | several | 1.18.99.1 | kb|g.261661.CDS.216 and unknown genes | -
magnesium transport via ABC system | ATP [cytosol_0] + H2O [cytosol_0] + Mg [extracellular_0] → H+ [cytosol_0] + Phosphate [cytosol_0] + ADP [cytosol_0] + Mg [cytosol_0] | several | 3.6.3.2, 7.2.2.m | unknown gene | -
Fe3+-ABC transport | fe3 [extracellular_0] + ATP [cytosol_0] + H2O [cytosol_0] → fe3 [cytosol_0] + H+ [cytosol_0] + Phosphate [cytosol_0] + ADP [cytosol_0] | several | 3.6.3.30, 7.2.2.e | unknown gene | -
H2Ot5 | H2O [cytosol_0] → H2O [extracellular_0] | several | - | unknown gene | -
CO2 transport via diffusion | CO2 [extracellular_0] ⇌ CO2 [cytosol_0] | several | - | unknown gene | -
O2 transport via diffusion | O2 [extracellular_0] ⇌ O2 [cytosol_0] | several | - | unknown gene | -
D-Ribose ABC transport | D-Ribose [extracellular_0] + ATP [cytosol_0] + H2O [cytosol_0] → H+ [cytosol_0] + D-Ribose [cytosol_0] + Phosphate [cytosol_0] + ADP [cytosol_0] | several | 3.6.3.17 | unknown genes and kb|g.261661.CDS.105 and unknown gene | -
D-ribose transport out via ABC system | D-Ribose [cytosol_0] + ATP [cytosol_0] + H2O [cytosol_0] → H+ [cytosol_0] + D-Ribose [extracellular_0] + Phosphate [cytosol_0] + ADP [cytosol_0] | several | 3.A.1.2.- | unknown genes and kb|g.261661.CDS.105 and unknown gene | -